One subsystem of KBase model GCF_000008885.1, a genome-scale metabolic model of Wigglesworthia glossinidia endosymbiont of Glossina brevipalpis: 8 reactions.
The model file names no subsystems; reactions are grouped by the subsystem or pathway that their identifiers have in BiGG, VMH, KEGG or MetaCyc, so a group may be only a fragment of its pathway.

1. L-Valine:NAD+ oxidoreductase(deaminating), EC 1.4.1.-, 1.4.1.23, 1.4.1.9
   NADH + NH3 + H+ + 3-Methyl-2-oxobutanoate -> H2O + NAD + L-Valine  (cytosol)

2. (S)-3-Hydroxy-3-methylglutaryl-CoA hydro-lyase (trans-3-methylglutaconyl-CoA-forming), EC 4.2.1.18
   HMG-CoA -> H2O + 3-Methylglutaconyl-CoA  (cytosol)

3. 3-Methylcrotonoyl-CoA:carbon-dioxide ligase (ADP-forming), EC 6.4.1.4
   ADP + Phosphate + H+ + 3-Methylglutaconyl-CoA -> ATP + H2CO3 + Dimethylacryloyl-CoA  (cytosol)

4. 3-Methylbutanoyl-CoA:(acceptor) 2,3-oxidoreductase, EC 1.3.8.4, 1.3.99.10, 1.3.99.3
   FADH2 + Dimethylacryloyl-CoA -> FAD + H+ + Isovaleryl-CoA  (cytosol)

5. L-leucine:NAD+ oxidoreductase(deaminating), EC 1.4.1.9
   NADH + NH3 + H+ + 4MOP -> H2O + NAD + L-Leucine  (cytosol)

6. acetyl-CoA:propanoyl-CoA 2-C-acetyltransferase, EC 2.3.1.16, 2.3.1.9
   Acetyl-CoA + Propionyl-CoA -> CoA + 2-Methylacetoacetyl-CoA  (cytosol)

7. (2S,3S)-3-hydroxy-2-methylbutanoyl-CoA:NAD+ oxidoreductase, EC 1.1.1.178, 1.1.1.35
   NADH + H+ + 2-Methylacetoacetyl-CoA -> NAD + 2-methyl-3-hydroxy-butyryl-CoA  (cytosol)

8. (2S,3S)-3-Hydroxy-2-methylbutanoyl-CoA hydro-liase, EC 4.2.1.17
   2-methyl-3-hydroxy-butyryl-CoA -> H2O + Tiglyl-CoA  (cytosol)

Subsystem: Valine, leucine and isoleucine degradation